Cardiolipin Biosynthesis CL(i-12:0/15:0/a-15:0/a-21:0) (SMP0232462)

Organism: Homo sapiens
Category: Metabolite Pathway / Metabolic

Reactions among these elements:
1. Dihydroxyacetone phosphate + NADH => Glycerol 3-phosphate + NAD; catalysed by Glycerol-3-phosphate dehydrogenase [NAD(+)], cytoplasmic (GPD1)
2. Isododecanoyl-CoA + Glycerol 3-phosphate => Coenzyme A + LysoPA(i-12:0/0:0); catalysed by Glycerol-3-phosphate acyltransferase (GPAM)

Proteins:
Glycerol-3-phosphate dehydrogenase [NAD(+)], cytoplasmic (GPD1, P21695); 1-Acyl-sn-glycerol-3-phosphate acyltransferase epsilon (AGPAT5, Q9NUQ2); Phosphatidate cytidylyltransferase 2 (CDS2, O95674); CDP-diacylglycerol--glycerol-3-phosphate 3-phosphatidyltransferase, mitochondrial (PGS1, Q32NB8); Phosphatidylglycerophosphatase and protein-tyrosine phosphatase 1 (PTPMT1, Q8WUK0); Cardiolipin synthase (CRLS1, Q9UJA2); Glycerol-3-phosphate acyltransferase

Genes in the diagram:
GPAM

Metabolites:
CDP-DG(a-15:0/a-21:0); Coenzyme A; Cytidine monophosphate; Cytidine triphosphate; Dihydroxyacetone phosphate; Glycerol 3-phosphate; Hydrogen Ion; Isododecanoyl-CoA; LysoPA(i-12:0/0:0); NAD; NADH; Pentadecanoyl-CoA; PG(16:0/16:0); Phosphate; Pyrophosphate; Water

Summary:
Cardiolipin (CL) is an important component of the inner mitochondrial membrane where it constitutes about 20% of the total lipid composition. It is essential for the optimal function of numerous enzymes that are involved in mitochondrial energy metabolism (Wikipedia). Cardiolipin biosynthesis occurs mainly in the mitochondria, but there also exists an alternative synthesis route for CDP-diacylglycerol that takes place in the endoplasmic reticulum. This second route may supplement this pathway. All membrane-localized enzymes are coloured dark green in the image. First, dihydroxyacetone phosphate (or glycerone phosphate) from glycolysis is used by the cytosolic enzyme glycerol-3-phosphate dehydrogenase [NAD(+)] to synthesize sn-glycerol 3-phosphate. Second, the mitochondrial outer membrane enzyme glycerol-3-phosphate acyltransferase esterifies an acyl-group to the sn-1 position of sn-glycerol 3-phosphate to form 1-acyl-sn-glycerol 3-phosphate (lysophosphatidic acid or LPA). Third, the enzyme 1-acyl-sn-glycerol-3-phosphate acyltransferase converts LPA into phosphatidic acid (PA or 1,2-diacyl-sn-glycerol 3-phosphate) by esterifying an acyl-group to the sn-2 position of the glycerol backbone. PA is then transferred to the inner mitochondrial membrane to continue cardiolipin synthesis. Fourth, magnesium-dependent phosphatidate cytidylyltransferase catalyzes the conversion of PA into CDP-diacylglycerol. Fifth, CDP-diacylglycerol--glycerol-3-phosphate 3-phosphatidyltransferase synthesizes phosphatidylglycerophosphate (PGP). Sixth, phosphatidylglycerophosphatase and protein-tyrosine phosphatase dephosphorylates PGP to form phosphatidylglycerol (PG). Last, cardiolipin synthase catalyzes the synthesis of cardiolipin by transferring a phosphatidyl group from a second CDP-diacylglycerol to PG. It requires a divalent metal cation cofactor.

References:
PMID 16678169, PMID 21173190, PMID 22409430, PMID 16460752, PMID 24549054, PMID 7772607, PMID 14702039, PMID 17974005